One subsystem of output_orthofinder_from_UTI89 (PaulineGHG/aucomana), a genome-scale metabolic model of an organism or community that the file does not name: 3 reactions and 9 genes.

1. hypothetical protein
   β-D-fructofuranose + ATP => H+ + β-D-fructofuranose 6-phosphate + ADP  (cytosol)
   Genes: (ECIAI1_2427) or (ECIAI1_2427)

2. glucose-6-phosphate isomerase
   D-glucopyranose 6-phosphate <=> β-D-fructofuranose 6-phosphate  (cytosol)
   Genes: ECIAI1_4250

3. glucokinase
   D-glucopyranose + ATP => D-glucopyranose 6-phosphate + ADP + H+  (cytosol)
   Genes: (ECIAI1_1156) or (ECIAI1_3364) or (ECIAI1_1219) or (ECIAI1_1644) or (ECIAI1_2454) or (ECIAI1_1218) or (ECIAI1_0653)

Genes: ECIAI1_2427, ECIAI1_1156, ECIAI1_3364, ECIAI1_1219, ECIAI1_1644, ECIAI1_2454, ECIAI1_1218, ECIAI1_0653, ECIAI1_4250

Subsystem: sucrose degradation III (sucrose invertase)